Glycerolipid metabolism in Ehrlichia chaffeensis str. Heartland
Subsystem of 1249651.3 (emmamglass/Bacterial_Pathogens_GENRE_Database), a genome-scale metabolic model of Ehrlichia chaffeensis str. Heartland. It holds 3 reactions and 4 genes.
The model file names no subsystems; reactions are grouped by the subsystem or pathway that their identifiers have in BiGG, VMH, KEGG or MetaCyc, so a group may be only a fragment of its pathway.
Identifiers like sdo:SD1155_03255 are KEGG genes, often of other species, which seem to stand in for this genome's matching genes.

1. Monoacylglycerol Acylhydrolase (rxn15667_c), EC 3.1.1.23, 3.1.1.79
   Glyceride + H2O ⇌ Carboxylic acid + Glycerol + H+  (cytosol)
   Genes: sdo:SD1155_03255

2. Acyl-Coa:1-Acyl-Sn-Glycerol-3-Phosphate 2-O-Acyltransferase (rxn06140_c), EC 2.3.1.51
   CoA + 2 H+ + 1,2-diacyl-sn-glycerol 3-phosphate ⇌ 1-Acyl-sn-glycerol 3-phosphate + Acyl-CoA  (cytosol)
   Genes: ech:ECH_0072

3. acyl-CoA:sn-glycerol-3-phosphate 1-O-acyltransferase (rxn05901_c), EC 2.3.1.15
   Glycerol-3-phosphate + Acyl-CoA + H+ ⇌ 1-Acyl-sn-glycerol 3-phosphate + CoA  (cytosol)
   Genes: ech:ECH_0447 or ech:ECH_0027